Pathway: Bacterial chemotaxis - Methanosarcina thermophila CHTI-55
KEGG pathway mthe02030
Organism: Methanosarcina thermophila CHTI-55 (Prokaryotes > Archaea > Methanobacteriota > Methanosarcina)
Projected from a reference pathway through KEGG orthologs, so not all of it need apply to this organism.
Class: Cellular Processes > Cell motility

Chemotaxis is the process by which cells sense chemical gradients in their environment and then move towards more favorable conditions. In chemotaxis, events at the receptors control autophosphorylation of the CheA histidine kinase, and the phosphohistidine is the substrate for the response regulator CheY, which catalyzes the transfer of the phosphoryl group to a conserved aspartate. The resulting CheY-P can interact with the switch mechanism in the motor. This interaction causes a change in behavior, such as in direction or speed of rotation of flagella.

[Interactions and regulation (reference wiring, genes placed by orthology)]
- MSTHC_1457 [cheA] activates MSTHC_0396 [cheY]/MSTHC_1455 [cheY]/MSTHC_0341 [cheY] and MSTHC_1456 [cheB] by phosphorylation.
- MSTHC_1456 [cheB] activates and inhibits MSTHC_1453 [mcp] by demethylation.
- MSTHC_1453 [mcp] activates the complex of MSTHC_1452 [cheW] + MSTHC_1457 [cheA].
- MSTHC_0396 [cheY]/MSTHC_1455 [cheY]/MSTHC_0341 [cheY] dissociates from MSTHC_1459 [cheC].
- MSTHC_1459 [cheC] binds MSTHC_1460 [cheD].
- MSTHC_1460 [cheD] activates MSTHC_1453 [mcp].
- MSTHC_1458 [cheR] activates and inhibits MSTHC_1453 [mcp] by methylation.

[Genes]
- MSTHC_1453: Methyl-accepting chemotaxis protein [K03406]
- MSTHC_1457: Signal transduction histidine kinase CheA [K03407; EC 2.7.13.3]
- MSTHC_1452: Positive regulator of CheA protein activity (CheW) [K03408]
- MSTHC_0396: Chemotaxis regulator - transmits chemoreceptor signals to flagelllar motor components CheY [K03413]
- MSTHC_1455: Chemotaxis regulator - transmits chemoreceptor signals to flagelllar motor components CheY [K03413]
- MSTHC_0341: Response regulator receiver [K03413]
- MSTHC_1459: Chemotaxis protein CheC --inhibitor of MCP methylation [K03410]
- MSTHC_1456: Chemotaxis response regulator protein-glutamate methylesterase CheB [K03412; EC 3.1.1.61, 3.5.1.44]
- MSTHC_1460: Chemotaxis protein CheD [K03411; EC 3.5.1.44]
- MSTHC_1458: Chemotaxis protein methyltransferase CheR [K00575; EC 2.1.1.80]
